Gut microbiome atlas model msp_0546: Lysine biosynthesis
Organism: [Clostridium] sp. CAG:245 & CIM:MAG 941 (metagenomic species pangenome msp_0546)
13 reactions.
The model file names no subsystems; reactions are grouped by the subsystem or pathway that their identifiers have in BiGG, VMH, KEGG or MetaCyc, so a group may be only a fragment of its pathway.

1. L-2-Aminoadipate:2-oxoglutarate aminotransferase, EC 2.6.1.39
   2-Oxoglutarate + L-2-Aminoadipate <-> L-Glutamate + 2-Oxoadipate  (cytosol)

2. Acetyl-L,L-diaminopimelate aminotransferase, EC 2.6.1.-
   2-Oxoglutarate + N-acetyl-LL-2,6-diaminopimelate <-> L-Glutamate + L-2-Acetamido-6-oxopimelate  (cytosol)

3. Acetyl-CoA:L-2,3,4,5-tetrahydrodipicolinate N2-acetyltransferase, EC 2.3.1.89
   H2O + Acetyl-CoA + tetrahydrodipicolinate <-> CoA + L-2-Acetamido-6-oxopimelate  (cytosol)

4. N6-Acetyl-LL-2,6-diaminoheptanedioate amidohydrolase, EC 3.5.1.47
   H2O + N-acetyl-LL-2,6-diaminopimelate -> Acetate + LL-2,6-Diaminopimelate  (cytosol)

5. N-Succinyl-LL-2,6-diaminoheptanedioate amidohydrolase, EC 3.5.1.18
   H2O + N-Succinyl-L-2,6-diaminopimelate <-> Succinate + LL-2,6-Diaminopimelate  (cytosol)

6. LL-2,6-Diaminoheptanedioate 2-epimerase, EC 5.1.1.7
   LL-2,6-Diaminopimelate <-> meso-2,6-Diaminopimelate  (cytosol)

7. UDP-N-acetylmuramoyl-L-alanyl-D-glutamate:meso-2,6-, EC 6.3.2.13
   ATP + meso-2,6-Diaminopimelate + UDP-N-acetylmuramoyl-L-alanyl-D-glutamate -> ADP + Phosphate + H+ + UDP-N-acetylmuramoyl-L-alanyl-D-gamma-glutamyl-meso-2-6-diaminopimelate  (cytosol)

8. UDP-N-acetylmuramoyl-L-alanyl-D-glutamyl-meso-2,6-, EC 6.3.2.10, 6.3.2.15
   ATP + Ala-Ala + UDP-N-acetylmuramoyl-L-alanyl-D-gamma-glutamyl-meso-2-6-diaminopimelate -> ADP + Phosphate + H+ + UDP-N-acetylmuramoyl-L-alanyl-D-glutamyl-6-carboxy-L-lysyl-D-alanyl- D-alanine  (cytosol)

9. LL-2,6-diaminoheptanedioate:2-oxoglutarate aminotransferase, EC 2.6.1.83
   2-Oxoglutarate + LL-2,6-Diaminopimelate -> H2O + L-Glutamate + H+ + tetrahydrodipicolinate  (cytosol)

10. 2,3,4,5-Tetrahydrodipicolinate:NAD+ oxidoreductase, EC 1.3.1.26
   NAD + tetrahydrodipicolinate <-> NADH + H+ + Dihydrodipicolinate  (cytosol)

11. 2,3,4,5-Tetrahydrodipicolinate:NADP+ oxidoreductase, EC 1.3.1.26
   NADP + tetrahydrodipicolinate <-> NADPH + H+ + Dihydrodipicolinate  (cytosol)

12. 2-Hydroxybutane-1,2,4-tricarboxylate hydro-lyase, EC 4.2.1.36, 4.2.1.79
   Homocitrate <-> H2O + cis-Homoaconitate  (cytosol)

13. Homoisocitrate hydro-lyase, EC 4.2.1.36
   Homoisocitrate <-> H2O + cis-Homoaconitate  (cytosol)